O-Antigen nucleotide sugar biosynthesis - Escherichia coli O127:H6 E2348/69 (EPEC)
KEGG pathway ecg00541
Organism: Escherichia coli O127:H6 E2348/69 (EPEC) (Prokaryotes > Bacteria > Enterobacteria > Escherichia)
Derived from the reference map by orthology, which does not show that the pathway is active here.
Class: Metabolism > Glycan biosynthesis and metabolism

dTDP-D-Fuc4NAc biosynthesis, Glc-1P => dTDP-D-Fuc4NAc (module M01025, complete in this genome):
Step 1: D-Glucose 1-phosphate => dTDP-glucose. dTTP + D-Glucose 1-phosphate <=> Diphosphate + dTDP-glucose (R02328, EC 2.7.7.24). Catalysed by glucose-1-phosphate thymidylyltransferase: rffH (E2348C_4090).
Step 2: dTDP-glucose => dTDP-4-oxo-6-deoxy-D-glucose. dTDP-glucose <=> dTDP-4-oxo-6-deoxy-D-glucose + H2O (R06513, EC 4.2.1.46). Catalysed by dTDP-glucose 4,6-dehydratase: rffG (E2348C_4089).
Step 3: dTDP-4-oxo-6-deoxy-D-glucose => dTDP-4-amino-4,6-dideoxy-D-galactose. dTDP-4-amino-4,6-dideoxy-D-galactose + 2-Oxoglutarate <=> dTDP-4-oxo-6-deoxy-D-glucose + L-Glutamate (R04438, EC 2.6.1.59). Catalysed by dTDP-4-amino-4,6-dideoxygalactose transaminase: rffA (E2348C_4092).
Step 4: dTDP-4-amino-4,6-dideoxy-D-galactose => dTDP-4-acetamido-4,6-dideoxy-alpha-D-galactose. Acetyl-CoA + dTDP-4-amino-4,6-dideoxy-D-galactose <=> CoA + dTDP-4-acetamido-4,6-dideoxy-alpha-D-galactose (R10142, EC 2.3.1.210). Catalysed by dTDP-4-amino-4,6-dideoxy-D-galactose acyltransferase: rffC (E2348C_4091).

GDP-L-Fuc biosynthesis, GDP-Man => GDP-L-Fuc (module M01016, complete in this genome):
Step 1: GDP-mannose => GDP-4-dehydro-6-deoxy-D-mannose. GDP-mannose <=> GDP-4-dehydro-6-deoxy-D-mannose + H2O (R00888, EC 4.2.1.47). Catalysed by GDPmannose 4,6-dehydratase: gmd (E2348C_2195), E2348C_2180.
Step 2: GDP-4-dehydro-6-deoxy-D-mannose => GDP-L-fucose. GDP-L-fucose + NADP+ <=> GDP-4-dehydro-6-deoxy-D-mannose + NADPH + H+ (R05692, EC 1.1.1.271). Catalysed by GDP-L-fucose synthase: E2348C_2179, fcl (E2348C_2194).

UDP-ManNAcA biosynthesis, UDP-GlcNAc => UDP-ManNAcA (module M01014, complete in this genome):
Step 1: UDP-N-acetyl-alpha-D-glucosamine <=> UDP-N-acetyl-D-mannosamine (R00420, EC 5.1.3.14). Catalysed by UDP-N-acetylglucosamine 2-epimerase (non-hydrolysing): rffE (E2348C_4087).
Step 2: UDP-N-acetyl-D-mannosamine => UDP-N-acetyl-D-mannosaminouronate. UDP-N-acetyl-D-mannosamine + 2 NAD+ + H2O <=> UDP-N-acetyl-D-mannosaminouronate + 2 NADH + 2 H+ (R03317, EC 1.1.1.336). Catalysed by UDP-N-acetyl-D-mannosaminuronic acid dehydrogenase: rffD (E2348C_4088).

Further reactions:
- UDP-glucose => UDP-glucuronate. UDP-glucose + H2O + 2 NAD+ <=> UDP-glucuronate + 2 NADH + 2 H+ (R00286, EC 1.1.1.22). Catalysed by UDPglucose 6-dehydrogenase: ugd (E2348C_2169).
- D-Mannose 1-phosphate <=> GDP-mannose. GTP + D-Mannose 1-phosphate <=> Diphosphate + GDP-mannose (R00885, EC 2.7.7.13). Catalysed by mannose-1-phosphate guanylyltransferase: cpsB (E2348C_2191), manC (E2348C_2177).
- D-Glucose 1-phosphate <=> UDP-glucose. UTP + D-Glucose 1-phosphate <=> Diphosphate + UDP-glucose (R00289, EC 2.7.7.9). Catalysed by UTP--glucose-1-phosphate uridylyltransferase: galU (E2348C_1363), galF (E2348C_2183).
- N-Acetyl-alpha-D-glucosamine 1-phosphate => UDP-N-acetyl-alpha-D-glucosamine. UTP + N-Acetyl-alpha-D-glucosamine 1-phosphate <=> Diphosphate + UDP-N-acetyl-alpha-D-glucosamine (R00416, EC 2.7.7.23). Catalysed by bifunctional UDP-N-acetylglucosamine pyrophosphorylase / glucosamine-1-phosphate N-acetyltransferase: glmU (E2348C_4040).

Other genes on the map:
- galE (E2348C_2182): UDP-galactose-4-epimerase [K01784; EC 5.1.3.2]
- E2348C_0636: UDP-galactose-4-epimerase 2 [K01784; EC 5.1.3.2]
- manA (E2348C_1698): mannose-6-phosphate isomerase [K01809; EC 5.3.1.8]
- cpsG (E2348C_2190): phosphomannomutase [K01840; EC 5.4.2.8]
- manB (E2348C_2176): phosphomannomutase [K01840; EC 5.4.2.8]

Modules complete in this genome:
- CMP-KDO biosynthesis, ribulose-5P => CMP-KDO (M00063)
- ADP-LDmanHep biosynthesis, sedoheptulose-7P => ADP-LDmanHep (M00064)
- Und-P-alpha-L-Ara4N biosynthesis, UDP-Glc => UDP-L-Ara4FN => Und-P-alpha-L-Ara4N (M00761)
- GDP-L-Fuc biosynthesis, GDP-Man => GDP-L-Fuc (M01016)
- UDP-ManNAcA biosynthesis, UDP-GlcNAc => UDP-ManNAcA (M01014)
- dTDP-D-Fuc4NAc biosynthesis, Glc-1P => dTDP-D-Fuc4NAc (M01025)
